One subsystem of Yersinia_pestis_CO92_SEED_model (yw595/SEED), a genome-scale metabolic model of Yersinia pestis CO92: 14 reactions and 16 genes.

reaction | equation | compartment | EC | gene rule | PMID
L-threonine ammonia-lyase | L-Threonine => NH3 + 2-Oxobutyrate | cytosol | 4.3.1.19 | (peg.3858) or (peg.4027) or (peg.1854) | -
(S)-2-Aceto-2-hydroxybutanoate pyruvate-lyase (carboxylating) | 2-Oxobutyrate + 2-Hydroxyethyl-ThPP <=> TPP + 2-Aceto-2-hydroxybutanoate | cytosol | 2.2.1.6 | (peg.2346 and peg.2347) or (peg.3861 and peg.3862) or (peg.697 and peg.698) | -
pyruvate:thiamin diphosphate acetaldehydetransferase | Pyruvate + TPP + H+ => CO2 + 2-Hydroxyethyl-ThPP | cytosol | 1.2.4.1 | (peg.2346 and peg.2347) or (peg.3397) or (peg.3861 and peg.3862) or (peg.697 and peg.698) | -
2-Acetolactate pyruvate-lyase (carboxylating) | TPP + ALCTT <=> Pyruvate + 2-Hydroxyethyl-ThPP | cytosol | 2.2.1.6 | (peg.2346 and peg.2347) or (peg.3861 and peg.3862) or (peg.697 and peg.698) | -
(S)-2-Aceto-2-hydroxybutanoate:NADP+ oxidoreductase (isomerizing) | 2-Aceto-2-hydroxybutanoate <=> (R)-3-Hydroxy-3-methyl-2-oxopentanoate | cytosol | 1.1.1.86 | peg.3850 | -
(R)-2,3-Dihydroxy-3-methylpentanoate:NADP+ oxidoreductase | NADP + 2,3-Dihydroxy-3-methylvalerate <=> NADPH + H+ + (R)-3-Hydroxy-3-methyl-2-oxopentanoate | cytosol | 1.1.1.86 | peg.3850 | -
(R)-2,3-Dihydroxy-3-methylbutanoate:NADP+ oxidoreductase | NADP + 2,3-Dihydroxy-isovalerate <=> NADPH + H+ + 2-Oxo-3-hydroxyisovalerate | cytosol | 1.1.1.86 | peg.3850 | -
2-Acetolactate methylmutase | ALCTT <=> 2-Oxo-3-hydroxyisovalerate | cytosol | 5.4.99.3 | peg.3850 | -
2,3-Dihydroxy-3-methylbutanoate hydro-lyase | 2,3-Dihydroxy-isovalerate => H2O + 3-Methyl-2-oxobutanoate | cytosol | 4.2.1.9 | peg.3859 | -
3-Carboxy-3-hydroxy-4-methylpentanoate 3-methyl-2-oxobutanoate-lyase | H2O + Acetyl-CoA + 3-Methyl-2-oxobutanoate => CoA + H+ + 2-Isopropylmalate | cytosol | 4.1.3.12 | peg.691 | -
2-Isopropylmalate hydro-lyase | 2-Isopropylmalate <=> H2O + 2-Isopropylmaleate | cytosol | 4.2.1.33 | peg.688 and peg.689 | -
3-Isopropylmalate hydro-lyase | 3-Isopropylmalate <=> H2O + 2-Isopropylmaleate | cytosol | 4.2.1.33 | peg.688 and peg.689 | -
(R)-2,3-Dihydroxy-3-methylpentanoate hydro-lyase | 2,3-Dihydroxy-3-methylvalerate => H2O + 3MOP | cytosol | 4.2.1.9 | peg.3859 | -
3-Isopropylmalate:NAD+ oxidoreductase | NAD + 3-Isopropylmalate <=> NADH + H+ + 2-isopropyl-3-oxosuccinate | cytosol | 1.1.1.85 | peg.690 | -

Genes: peg.2346, peg.2347, peg.3397, peg.3861, peg.3862, peg.697, peg.698, peg.688, peg.689, peg.691, peg.3850, peg.3858, peg.4027, peg.1854, peg.3859, peg.690

Subsystem: Branched-Chain Amino Acid Biosynthesis